Pathway: Exopolysaccharide biosynthesis - Elizabethkingia sp. JS20170427COW
KEGG pathway elt00543
Organism: Elizabethkingia sp. JS20170427COW (Prokaryotes > Bacteria > Bacteroidota > Elizabethkingia)
Derived from the reference map by orthology, which does not show that the pathway is active here.
Class: Metabolism > Glycan biosynthesis and metabolism

## Genes
* FGE20_08025: hypothetical protein [K16710]
* FGE20_05915: undecaprenyl/decaprenyl-phosphate alpha-N-acetylglucosaminyl 1-phosphate transferase [K02851; EC 2.7.8.33, 2.7.8.35]
* FGE20_06550: serine acetyltransferase [K00640; EC 2.3.1.30]
* FGE20_07390: serine acetyltransferase [K00640; EC 2.3.1.30]
